Pseudomonas_aeruginosa_M74707_SEED_model (liaochen1988/Source_code_for_Pseudomonas_Metabolomics_Paper): Peptidoglycan biosynthesis
Organism: Pseudomonas aeruginosa
7 reactions and 5 genes.
The model file names no subsystems; reactions are grouped by the subsystem or pathway that their identifiers have in BiGG, VMH, KEGG or MetaCyc, so a group may be only a fragment of its pathway.

1. UDP N acetylmuramoyl L alanyl D glutamate L lysine gamma ligase ADP forming, EC 6.3.2.7
   ATP + L-Lysine + UDP-N-acetylmuramoyl-L-alanyl-D-glutamate <-> ADP + Phosphate + H+ + UDP-N-acetylmuramoyl-L-alanyl-D-glutamyl-L-lysine  (cytosol_0)
   Genes: fig|287.6625.peg.5749

2. Undecaprenyl-diphosphate phosphohydrolase, EC 3.6.1.27
   H2O + Bactoprenyl diphosphate -> Phosphate + 2 H+ + Undecaprenylphosphate  (cytosol_0)
   Genes: fig|287.6625.peg.3183

3. UDPMurAcoyl L Ala D gamma Glu L Lys D Ala D Ala undecaprenyl phosphate phospho N acetylmuramoyl pentapeptide transferase, EC 2.7.8.13
   Undecaprenylphosphate + UDPMurAc(oyl-L-Ala-D-gamma-Glu-L-Lys-D-Ala-D-Ala) <-> UMP + MurAc(oyl-L-Ala-D-gamma-Glu-L-Lys-D-Ala-D-Ala)-diphospho- undecaprenol  (cytosol_0)
   Genes: fig|287.6625.peg.4868

4. UDP N acetylmuramoyl L alanyl gamma D glutamyl meso 2 6 diaminopimeloyl D alanyl D alanine undecaprenyl phosphate phospho N acetylmuramoyl pentapeptide transferase, EC 2.7.8.13
   Undecaprenylphosphate + UDP-N-acetylmuramoyl-L-alanyl-D-glutamyl-6-carboxy-L-lysyl-D-alanyl- D-alanine <-> UMP + Undecaprenyl-diphospho-N-acetylmuramoyl-L-alanyl-D-glutamyl-meso-2-6-diaminopimeloyl-D-alanyl-D-alanine  (cytosol_0)
   Genes: fig|287.6625.peg.4868

5. UDP N acetyl D glucosamine undecaprenyl diphospho N acetylmuramoyl L alanyl gamma D glutamyl meso 2 6 diaminopimeloyl D alanyl D alanine 4 beta N acetylglucosaminlytransferase, EC 2.4.1.227
   UDP-N-acetylglucosamine + Undecaprenyl-diphospho-N-acetylmuramoyl-L-alanyl-D-glutamyl-meso-2-6-diaminopimeloyl-D-alanyl-D-alanine <-> UDP + Undecaprenyl-diphospho-N-acetylmuramoyl--N-acetylglucosamine-L-ala-D-glu-meso-2-6-diaminopimeloyl-D-ala-D-ala  (cytosol_0)
   Genes: fig|287.6625.peg.4865

6. UDP N acetyl D glucosamine N acetyl alpha D muramyloyl L Ala gamma D Glu L Lys D Ala D Ala diphosphoundecaprenol 4 beta N acetylglucosaminlytransferase, EC 2.4.1.227
   UDP-N-acetylglucosamine + MurAc(oyl-L-Ala-D-gamma-Glu-L-Lys-D-Ala-D-Ala)-diphospho- undecaprenol <-> UDP + Undecaprenyl-diphospho-N-acetylmuramoyl-(N-acetylglucosamine)-L-alanyl-gamma-D-glutamyl-L-lysyl-D-alanyl-D-alanine  (cytosol_0)
   Genes: fig|287.6625.peg.4865

7. Undecaprenyl diphospho N acetylmuramoyl N acetylglucosamine L alanyl gamma D glutamyl L lysyl D alanyl D alanine ammonia ligase ADP forming, EC 6.3.5.-
   ATP + NH3 + Undecaprenyl-diphospho-N-acetylmuramoyl-(N-acetylglucosamine)-L-alanyl-gamma-D-glutamyl-L-lysyl-D-alanyl-D-alanine -> ADP + Phosphate + H+ + Undecaprenyl-diphospho-N-acetylmuramoyl-(N-acetylglucosamine)-L-alanyl-D-isoglutaminyl-L-lysyl-D-alanyl-D-alanine  (cytosol_0)
   Genes: fig|287.6625.peg.5635